VcorneaeATCC50505 (maureencarey/paradigm): Nucleotides
Organism: an organism or community that the file does not name
3 reactions and 3 genes.
The model file names no subsystems; reactions are grouped by the subsystem or pathway that their identifiers have in BiGG, VMH, KEGG or MetaCyc, so a group may be only a fragment of its pathway.

reaction | equation | compartment | EC | gene rule | PMID
Sulfate adenylyltransferase | ATP + H+ + Sulfate => Adenosine 5'-phosphosulfate + Diphosphate | cytoplasm | 2.7.7.4 | VICG_01079-t26_1-p1 | -
Nucleoside-diphosphate kinase (ATP dIDP) | ATP + DIDP; 2'-deoxyinosine-5'-diphosphate(3-) => ADP + DITP(4-) | cytoplasm | 2.7.4.6 | VICG_00883-t26_1-p1 | -
Adenylate kinase (d form) | DAMP + DATP => 2 DADP | cytoplasm | - | VICG_00202-t26_1-p1 | -

Genes: VICG_01079-t26_1-p1, VICG_00883-t26_1-p1, VICG_00202-t26_1-p1